Cardiolipin Biosynthesis CL(18:0/18:1(11Z)/22:5(7Z,10Z,13Z,16Z,19Z)/18:1(9Z)) (SMP0093615, PW094636)

Organism: Rattus norvegicus
Category: Metabolite Pathway / Metabolic

Description
Cardiolipin (CL) is an important component of the inner mitochondrial membrane where it constitutes about 20% of the total lipid composition. It is essential for the optimal function of numerous enzymes that are involved in mitochondrial energy metabolism (Wikipedia). Cardiolipin biosynthesis occurs mainly in the mitochondria, but there also exists an alternative synthesis route for CDP-diacylglycerol that takes place in the endoplasmic reticulum. This second route may supplement this pathway. All membrane-localized enzymes are coloured dark green in the image. First, dihydroxyacetone phosphate (or glycerone phosphate) from glycolysis is used by the cytosolic enzyme glycerol-3-phosphate dehydrogenase [NAD(+)] to synthesize sn-glycerol 3-phosphate. Second, the mitochondrial outer membrane enzyme glycerol-3-phosphate acyltransferase esterifies an acyl-group to the sn-1 position of sn-glycerol 3-phosphate to form 1-acyl-sn-glycerol 3-phosphate (lysophosphatidic acid or LPA). Third, the enzyme 1-acyl-sn-glycerol-3-phosphate acyltransferase converts LPA into phosphatidic acid (PA or 1,2-diacyl-sn-glycerol 3-phosphate) by esterifying an acyl-group to the sn-2 position of the glycerol backbone. PA is then transferred to the inner mitochondrial membrane to continue cardiolipin synthesis. Fourth, magnesium-dependent phosphatidate cytidylyltransferase catalyzes the conversion of PA into CDP-diacylglycerol. Fifth, CDP-diacylglycerol--glycerol-3-phosphate 3-phosphatidyltransferase synthesizes phosphatidylglycerophosphate (PGP). Sixth, phosphatidylglycerophosphatase and protein-tyrosine phosphatase dephosphorylates PGP to form phosphatidylglycerol (PG). Last, cardiolipin synthase catalyzes the synthesis of cardiolipin by transferring a phosphatidyl group from a second CDP-diacylglycerol to PG. It requires a divalent metal cation cofactor.

Reactions
1. NADH + Dihydroxyacetone phosphate + Hydrogen Ion => NAD + Glycerol 3-phosphate; catalysed by Glycerol-3-phosphate dehydrogenase [NAD(+)], cytoplasmic (Gpd1l)
2. Stearoyl-CoA + Glycerol 3-phosphate => Coenzyme A + LPA(18:0/0:0); catalysed by Glycerol-3-phosphate acyltransferase 2, mitochondrial (Gpat2)
3. LPA(18:0/0:0) + cis-Vaccenoyl-CoA => Coenzyme A + PA(18:0/18:1(11Z)); catalysed by 1-acylglycerol-3-phosphate O-acyltransferase 1
4. Transport: PA(18:0/18:1(11Z)) [Mitochondrial Outer Membrane] => PA(18:0/18:1(11Z)) [Mitochondrial Inner Membrane]
5. Cytidine triphosphate + PA(18:0/18:1(11Z)) => CDP-DG(18:0/18:1(11Z)) + Pyrophosphate; catalysed by Phosphatidate cytidylyltransferase (Cds2); EC 2.7.7.41
6. CDP-DG(18:0/18:1(11Z)) + Glycerol 3-phosphate => Cytidine monophosphate + PGP(18:0/18:1(11Z)); catalysed by CDP-diacylglycerol--glycerol-3-phosphate 3-phosphatidyltransferase (Pgs1); EC 2.7.8.5
7. Water + PGP(18:0/18:1(11Z)) => PG(18:0/18:1(11Z)) + Phosphate; catalysed by Phosphatidylglycerophosphatase and protein-tyrosine phosphatase 1 (Ptpmt1)
8. PG(18:0/18:1(11Z)) + CDP-DG(22:5(7Z,10Z,13Z,16Z,19Z)/18:1(9Z)) => Cytidine monophosphate + CL(18:0/18:1(11Z)/22:5(7Z,10Z,13Z,16Z,19Z)/18:1(9Z)); catalysed by Cardiolipin synthase (CMP-forming) (Crls1)

Linked pathways
Glycolysis via Dihydroxyacetone phosphate

Proteins
Phosphatidate cytidylyltransferase (Cds2, G3V8W2); Phosphatidylglycerophosphatase and protein-tyrosine phosphatase 1 (Ptpmt1, G3V7B6); CDP-diacylglycerol--glycerol-3-phosphate 3-phosphatidyltransferase (Pgs1, D4A5W8); Cardiolipin synthase (CMP-forming) (Crls1, Q5U2V5); Glycerol-3-phosphate dehydrogenase [NAD(+)] (Gpd1l, D3ZAP9); Glycerol-3-phosphate acyltransferase 2, mitochondrial (Gpat2, D3ZI76); 1-acylglycerol-3-phosphate O-acyltransferase 1

Metabolites
CDP-DG(18:0/18:1(11Z)); CDP-DG(22:5(7Z,10Z,13Z,16Z,19Z)/18:1(9Z)); CL(18:0/18:1(11Z)/22:5(7Z,10Z,13Z,16Z,19Z)/18:1(9Z)); Coenzyme A; Cytidine monophosphate; Cytidine triphosphate; Dihydroxyacetone phosphate; Glycerol 3-phosphate; Hydrogen Ion; LPA(18:0/0:0); NAD; NADH; PA(18:0/18:1(11Z)); PG(18:0/18:1(11Z)); PGP(18:0/18:1(11Z)); Phosphate; Pyrophosphate; Stearoyl-CoA; Water; cis-Vaccenoyl-CoA

References
PMID 15057822, PMID 22673903, PMID 15489334, PMID 15632090